Nucleotide salvage pathway in Enterococcus faecium ATCC 8459
Subsystem of AGORA2 Enterococcus faecium ATCC 8459, a genome-scale metabolic model of Enterococcus faecium ATCC 8459, version 2.01. It holds 4 reactions and 7 genes.

1. Adenine Phosphoribosyltransferase, EC 2.4.2.7, 2.4.2.8
   Adenine + 5-Phospho-alpha-D-ribose 1-diphosphate -> AMP + Diphosphate  (cytosol)
   Genes: I581_RS14535 or E6A31_RS06125 [WP_002295813.1]
   Rhea 16612; KEGG R00190; MetaNetX MNXR95482

2. Guanine Phosphoribosyltransferase, EC 2.4.2.22, 2.4.2.7, 2.4.2.8
   Guanine + 5-Phospho-alpha-D-ribose 1-diphosphate -> GMP + Diphosphate  (cytosol)
   Genes: I581_RS06910
   Rhea 25427; KEGG R01229; MetaNetX MNXR100409

3. Hypoxanthine Phosphoribosyltransferase (Hypoxanthine), EC 2.4.2.8
   Hypoxanthine + 5-Phospho-alpha-D-ribose 1-diphosphate -> IMP + Diphosphate  (cytosol)
   Genes: I581_RS06910
   Rhea 17976; KEGG R01132; MetaNetX MNXR100752

4. uracil phosphoribosyltransferase, EC 2.4.2.9
   5-Phospho-alpha-D-ribose 1-diphosphate + uracil -> Diphosphate + UMP  (cytosol)
   Genes: (upp [WP_002294095.1] or I581_RS11025 or WP_002294855.1 or I581_RS14735) and I581_RS14735
   KEGG R00966; MetaNetX MNXR105142